One subsystem of Alcanivorax-pacificus (paromita98/RECONSTRUCTION-OF-GENOME-SCALE-METABOLIC-MODEL), a genome-scale metabolic model of Isoalcanivorax pacificus: 5 reactions and 6 genes.

- 2 Acetyl-CoA <=> CoA + Acetoacetyl-CoA in the cytosol. Acetyl-CoA:acetyl-CoA C-acetyltransferase (EC 2.3.1.16, 2.3.1.9), encoded by NZ_CP004387_1_1227813_1226635 or NZ_CP004387_1_124381_123227 or NZ_CP004387_1_2464386_2463169 or NZ_CP004387_1_2850928_2852100 or NZ_CP004387_1_2972515_2971325.
- Isopentenyldiphosphate <=> DMAPP in the cytosol. Isopentenyl-diphosphate delta3-delta2-isomerase (EC 5.3.3.2), no gene assigned.
- Acetyl-CoA + Butyryl-CoA <=> CoA + 3-Oxohexanoyl-CoA in the cytosol. butanoyl-CoA:acetyl-CoA C-butanoyltransferase (EC 2.3.1.16), no gene assigned.
- 2 H+ + 2 NADPH + HMG-CoA => 2 NADP + CoA + Mevalonic acid in the cytosol. (R)-Mevalonate:NADP+ oxidoreductase (CoA acylating) (EC 1.1.1.34), encoded by NZ_CP004387_1_129575_130849.
- Isopentenyl phosphate <=> DMAP in the cytosol. Isopentenyl phosphate isomerase (EC 5.3.3.2), no gene assigned.

Subsystem: mevalonate pathway I